Purine metabolism in Gardnerella vaginalis JCP8151A
Subsystem of 1261067.4 (emmamglass/bacterialvaginosis_interactions), a genome-scale metabolic model of Gardnerella vaginalis JCP8151A. It holds 60 reactions and 53 genes.
The model file names no subsystems; reactions are grouped by the subsystem or pathway that their identifiers have in BiGG, VMH, KEGG or MetaCyc, so a group may be only a fragment of its pathway.
Gene identifiers with a prefix, such as gvh:HMPREF9231_0695, appear to be sequence matches in KEGG and can belong to other species.

1. Phosphoribosylaminoimidazole-Succinocarboxamide Synthetase (rxn37546_c), EC 6.3.2.6
   L-Aspartate + 5'-Phosphoribosyl-4-carboxy-5-aminoimidazole + ATP → ADP + Phosphate + 2 H+ + SAICAR  (cytosol)
   Genes: gvh:HMPREF9231_0695

2. 6-N-(1,2-Dicarboxyethyl)Amp Amp-Lyase (rxn35698_c), EC 4.3.2.2
   SAICAR ⇌ Fumarate + AICAR  (cytosol)
   Genes: gvg:HMPREF0421_20644

3. 6-N-(1,2-dicarboxyethyl)AMP AMP-lyase (rxn27708_c), EC 4.3.2.2
   Adenylosuccinate ⇌ AMP + Fumarate  (cytosol)
   Genes: gvg:HMPREF0421_20644

4. 10-Formyltetrahydrofolate:5'-phosphoribosyl-5-amino-4- (rxn27692_c), EC 2.1.2.3
   10-Formyltetrahydrofolate + AICAR ⇌ FAICAR + Tetrahydrofolate  (cytosol)
   Genes: gvh:HMPREF9231_0718

5. Phosphoribosylglycinamide Formyltransferase (rxn32750_c), EC 2.1.2.2
   10-Formyltetrahydrofolate + GAR ⇌ H+ + Tetrahydrofolate + N-Formyl-GAR  (cytosol)
   Genes: gvg:HMPREF0421_20872

6. Phosphoribosylformylglycinamidine Synthase (rxn32174_c), EC 6.3.5.3
   H2O + ATP + L-Glutamine + N-Formyl-GAR → ADP + Phosphate + L-Glutamate + H+ + 5'-Phosphoribosylformylglycinamidine  (cytosol)
   Genes: gvh:HMPREF9231_0694

7. Phosphoribosylformylglycinamidine Cyclo-Ligase (rxn32851_c), EC 6.3.3.1
   5'-Phosphoribosylformylglycinamidine + ATP ⇌ AIR + ADP + Phosphate + H+  (cytosol)
   Genes: erm:EYR00_11420 or clt:CM240_2724 or gva:HMPREF0424_1033

8. 5-Amino-1-(5-Phospho-D-Ribosyl)Imidazole:Carbon-Dioxide Ligase (Adp-Forming) (rxn05114_c), EC 6.3.4.18
   ATP + H2CO3 + AIR → 5-phosphoribosyl-5-carboxyaminoimidazole + ADP + Phosphate + 2 H+  (cytosol)
   Genes: gvg:HMPREF0421_20882

9. IMP 1,2-hydrolase (decyclizing) (rxn30710_c), EC 2.1.2.3, 3.5.4.10
   FAICAR → H2O + IMP  (cytosol)
   Genes: gvh:HMPREF9231_0718

10. IMP dehydrogenase (rxn27944_c), EC 1.1.1.205
   H2O + NAD + IMP ⇌ NADH + H+ + XMP  (cytosol)
   Genes: gvg:HMPREF0421_20943 or gvh:HMPREF9231_0768

11. Gmp Synthetase (rxn27919_c), EC 6.3.4.1, 6.3.5.2
   ATP + NH3 + XMP → PPi + AMP + 3 H+ + GMP  (cytosol)
   Genes: gvh:HMPREF9231_0973

12. Guanylate Kinase (rxn32176_c), EC 2.7.4.8
   ATP + H+ + GMP ⇌ ADP + GDP  (cytosol)
   Genes: gvg:HMPREF0421_20760

13. 5'-AMP nucleotidase (rxn30908_c), EC 3.1.3.5
   H2O + GMP ⇌ Phosphate + Guanosine  (cytosol)
   Genes: bih:BIP78_1623

14. Guanosine ribohydrolase (rxn15229_c), EC 3.2.2.1
   Guanosine + H2O ⇌ Guanine + beta-D-Ribofuranose  (cytosol)
   Genes: bbv:HMPREF9228_1466 or gvg:HMPREF0421_21146 or gva:HMPREF0424_1044 or gvh:HMPREF9231_1032

15. Diphosphate 5-Phospho-Alpha-D-Ribosyltransferase (rxn32386_c), EC 2.4.2.22, 2.4.2.7, 2.4.2.8
   Guanine + PRPP → GMP + PPi + H+  (cytosol)
   Genes: gvg:HMPREF0421_20441 or gvg:HMPREF0421_20854 or gvh:HMPREF9231_0433 or psl:Psta_3613 or syf:Synpcc7942_2454

16. Inosinase (rxn37600_c), EC 3.2.2.1, 3.2.2.2
   Inosine + H2O ⇌ HYXN + beta-D-Ribofuranose  (cytosol)
   Genes: bbv:HMPREF9228_1466 or gvg:HMPREF0421_21146 or gva:HMPREF0424_1044 or gvh:HMPREF9231_1032

17. Hypoxanthine Phosphoribosyltransferase (rxn32969_c), EC 2.4.2.8
   HYXN + PRPP → IMP + PPi + H+  (cytosol)
   Genes: gvg:HMPREF0421_20441

18. ADENYLOSUCCINATE-SYNTHASE-RXN (rxn27686_c), EC 6.3.4.4
   GTP + L-Aspartate + IMP → Phosphate + GDP + 2 H+ + Adenylosuccinate  (cytosol)
   Genes: gvh:HMPREF9231_1337

19. 5'-AMP nucleotidase (rxn30907_c), EC 3.1.3.5, 3.1.3.99
   H2O + IMP ⇌ Phosphate + Inosine  (cytosol)
   Genes: bih:BIP78_1623

20. N-Ribosyladenine Ribohydrolase (rxn37586_c), EC 3.2.2.1, 3.2.2.7
   Adenosine + H2O ⇌ Adenine + beta-D-Ribofuranose  (cytosol)
   Genes: bbv:HMPREF9228_1466 or gvg:HMPREF0421_21146 or gva:HMPREF0424_1044 or gvh:HMPREF9231_1032

21. ADENPRIBOSYLTRAN-RXN (rxn38024_c), EC 2.4.2.7, 2.4.2.8
   Adenine + PRPP → PPi + AMP + H+  (cytosol)
   Genes: gvg:HMPREF0421_20441 or gvg:HMPREF0421_20854 or psl:Psta_3613 or syf:Synpcc7942_2454

22. Amp Phosphoribohydrolase (rxn15018_c), EC 3.2.2.4
   H2O + AMP ⇌ alpha-D-Ribose 5-phosphate + Adenine  (cytosol)
   Genes: prag:EKN56_03970

23. GMP synthase (rxn38134_c), EC 6.3.5.2
   H2O + ATP + L-Glutamine + XMP → PPi + AMP + L-Glutamate + 3 H+ + GMP  (cytosol)
   Genes: gvh:HMPREF9231_0973

24. Xanthosine 5'-Phosphate Phosphohydrolase (rxn33762_c), EC 3.1.3.5
   H2O + XMP → Phosphate + Xanthosine  (cytosol)
   Genes: bih:BIP78_1623

25. RXN0-363 (rxn32246_c), EC 3.2.2.1, 3.2.2.8
   Xanthosine + H2O ⇌ D-Ribose + XAN  (cytosol)
   Genes: bbv:HMPREF9228_1466 or gvg:HMPREF0421_21146 or gva:HMPREF0424_1044 or gvh:HMPREF9231_1032

26. Xmp:Pyrophosphate Phosphoribosyltransferase (rxn33365_c), EC 2.4.2.22, 2.4.2.8
   XAN + PRPP → XMP + PPi + H+  (cytosol)
   Genes: gvg:HMPREF0421_20441 or gvh:HMPREF9231_0433

27. 2'-Deoxyguanosine 5'-diphosphate:oxidized-thioredoxin (rxn30429_c), EC 1.17.4.1
   GDP + trdrd ⇌ dGDP + H2O + trdox  (cytosol)
   Genes: gva:HMPREF0424_0176 or mev:Metev_0772 or gvh:HMPREF9231_0189 or jpo:G7058_09485

28. dATP:pyruvate O2-phosphotransferase (rxn35430_c), EC 2.7.1.40
   Phosphoenolpyruvate + H+ + dGDP ⇌ dGTP + Pyruvate  (cytosol)
   Genes: gvg:HMPREF0421_20976

29. GTP:pyruvate 2-O-phosphotransferase (rxn35442_c), EC 2.7.1.40
   Phosphoenolpyruvate + GDP + H+ ⇌ Pyruvate + GTP  (cytosol)
   Genes: gvg:HMPREF0421_20976

30. dATP:pyruvate 2-O-phosphotransferase (rxn35439_c), EC 2.7.1.40
   Phosphoenolpyruvate + H+ + dADP ⇌ dATP + Pyruvate  (cytosol)
   Genes: gvg:HMPREF0421_20976

31. 2'-Deoxyguanosine 5'-triphosphate diphosphohydrolase (rxn32974_c), EC 3.6.1.-, 3.6.1.19
   H2O + dGTP → dGMP + PPi + 2 H+  (cytosol)
   Genes: gvh:HMPREF9231_1158 or cst:CLOST_0588

32. Dgmp Phosphotransferase (rxn32939_c), EC 2.7.4.12, 2.7.4.8
   ATP + H+ + dGMP ⇌ ADP + dGDP  (cytosol)
   Genes: gvg:HMPREF0421_20760

33. 2'-Deoxyguanosine 5'-monophosphate phosphohydrolase (rxn32378_c), EC 3.1.3.5
   H2O + dGMP → Phosphate + Deoxyguanosine  (cytosol)
   Genes: bih:BIP78_1623

34. dGTP triphosphohydrolase (rxn01352_c), EC 3.1.5.1
   H2O + dGTP ⇌ Deoxyguanosine + Triphosphate + H+  (cytosol)
   Genes: gvg:HMPREF0421_20910

35. 2'-Deoxyadenosine 5'-diphosphate:oxidized-thioredoxin (rxn30428_c), EC 1.17.4.1
   ADP + trdrd ⇌ dADP + H2O + trdox  (cytosol)
   Genes: gva:HMPREF0424_0176 or mev:Metev_0772 or gvh:HMPREF9231_0189 or jpo:G7058_09485

36. Atp:Damp Phosphotransferase (rxn32473_c), EC 2.7.4.11, 2.7.4.3
   dAMP + ATP + H+ ⇌ ADP + dADP  (cytosol)
   Genes: gvg:HMPREF0421_21262

37. P1,P4-Bis(5'-nucleosyl)-tetraphosphate nucleotidohydrolase (rxn02020_c), EC 3.6.1.17
   XppppX + H2O → XTP + H+ + XMP  (cytosol)
   Genes: pas:Pars_2202

38. XTP pyrophosphohydrolase (rxn01962_c), EC 3.6.1.-, 3.6.1.19, 3.6.1.66
   XTP + H2O → PPi + 2 H+ + XMP  (cytosol)
   Genes: gvh:HMPREF9231_1158 or cst:CLOST_0588

39. Bis(5'-Nucleosyl)-Tetraphosphatase (Asymmetrical) (rxn32324_c), EC 3.6.1.17
   GppppG + H2O → GTP + H+ + GMP  (cytosol)
   Genes: pas:Pars_2202

40. Adenylate Cyclase, Nucleus (rxn35429_c), EC 4.6.1.1
   ATP → cAMP + PPi + H+  (cytosol)
   Genes: lfs:HFV01_24045 or aba:Acid345_2395 or ter:Tery_3412 or arp:NIES39_A07050

41. Guanylate Cyclase, Nucleus (rxn35443_c), EC 4.6.1.1, 4.6.1.2
   GTP → cGMP + PPi + H+  (cytosol)
   Genes: lfs:HFV01_24045 or aba:Acid345_2395 or ter:Tery_3412 or arp:NIES39_A07050

42. 2'-Deoxyinosine-5'-triphosphate pyrophosphohydrolase (rxn02518_c), EC 3.6.1.-, 3.6.1.19
   dITP + H2O → dIMP + PPi + 2 H+  (cytosol)
   Genes: gvh:HMPREF9231_1158 or cst:CLOST_0588

43. GTP diphosphohydrolase (diphosphate-forming) (rxn33568_c), EC 3.6.1.19, 3.6.1.8
   H2O + GTP → PPi + 2 H+ + GMP  (cytosol)
   Genes: gvh:HMPREF9231_1158 or cst:CLOST_0588

44. Inosine 5'-triphosphate pyrophosphohydrolase (rxn32148_c), EC 3.6.1.-, 3.6.1.19, 3.6.1.8
   ITP + H2O → PPi + 2 H+ + IMP  (cytosol)
   Genes: gvh:HMPREF9231_1158 or cst:CLOST_0588

45. 1-(5'-Phosphoribosyl)-5-Amino-4-Imidazolecarboxamide:Pyrophosphate Phosphoribosyltransferase (rxn03039_c), EC 2.4.2.7
   5-Amino-4-imidazolecarboxyamide + PRPP → AICAR + PPi + H+  (cytosol)
   Genes: gvg:HMPREF0421_20854 or psl:Psta_3613 or syf:Synpcc7942_2454

46. Sulfate Adenylyltransferase (rxn33490_c), EC 2.7.7.4
   APS + PPi → Sulfate + ATP  (cytosol)
   Genes: azt:TSH58p_03810 or rpd:RPD_1153 or gak:X907_0578 or abq:ABAZ39_06030 or rpe:RPE_1761

47. Adenylylsulfate Kinase (rxn27688_c), EC 2.7.1.25
   ATP + APS ⇌ 3-phosphoadenylylsulfate + ADP + H+  (cytosol)
   Genes: azt:TSH58p_03810 or rpd:RPD_1153 or gak:X907_0578 or abq:ABAZ39_06030 or rpe:RPE_1761

48. 5-carboxyamino-1-(5-phospho-D-ribosyl)imidazole carboxymutase (rxn05115_c), EC 5.4.99.18
   5'-Phosphoribosyl-4-carboxy-5-aminoimidazole → H+ + 5-phosphoribosyl-5-carboxyaminoimidazole  (cytosol)
   Genes: gvg:HMPREF0421_20883

49. Glutamine Ribosylpyrophosphate 5-Phosphate Amidotransferase (rxn28100_c), EC 2.4.2.14
   H2O + L-Glutamine + PRPP → PPi + L-Glutamate + H+ + 5-Phosphoribosylamine  (cytosol)
   Genes: gvg:HMPREF0421_20875

50. Phosphoribosylglycinamide Synthetase (rxn27916_c), EC 6.3.4.13
   Glycine + 5-Phosphoribosylamine + ATP → ADP + Phosphate + H+ + GAR  (cytosol)
   Genes: gvg:HMPREF0421_20877

51. 3.6.4.9-RXN (rxn38233_c), EC 3.6.1.15, 3.6.1.3, 3.6.1.5
   H2O + ATP → ADP + Phosphate + H+  (cytosol)
   Genes: cki:Calkr_2296 or sta:STHERM_c14920 or ntd:EGO55_16250

52. Gtp Diphosphokinase (rxn33193_c), EC 2.7.6.5
   ATP + GTP ⇌ AMP + 2 H+ + Guanosine 5'-triphosphate,3'-diphosphate  (cytosol)
   Genes: gvh:HMPREF9231_0928

53. Guanosine-5'-Triphosphate,3'-Diphosphate Pyrophosphatase (rxn33412_c), EC 3.6.1.11, 3.6.1.40
   Guanosine 5'-triphosphate,3'-diphosphate + H2O → Guanosine 3',5'-bis(diphosphate) + Phosphate + H+  (cytosol)
   Genes: gvg:HMPREF0421_20721

54. Guanosine-3',5'-bis(diphosphate) 3'-pyrophosphohydrolase (rxn33062_c), EC 3.1.7.2
   H2O + Guanosine 3',5'-bis(diphosphate) → PPi + GDP  (cytosol)
   Genes: gvh:HMPREF9231_0928

55. APS:ATP adenylyltransferase (rxn35431_c), EC 2.7.7.53
   ATP + APS → Sulfate + H+ + AppppA  (cytosol)
   Genes: satk:SA2016_0839

56. P1,P4-Bis(5'-Adenosyl)-Tetraphosphate Adenylohydrolase (rxn00133_c), EC 3.6.1.17, 3.6.1.61
   AppppA + H2O ⇌ ATP + AMP + H+  (cytosol)
   Genes: pas:Pars_2202

57. ADP:ATP adenylyltransferase (rxn35428_c), EC 2.7.7.53
   ATP + ADP → Phosphate + H+ + AppppA  (cytosol)
   Genes: satk:SA2016_0839

58. Adenylokinase (rxn27685_c), EC 2.7.4.3
   ATP + AMP + H+ ⇌ 2 ADP  (cytosol)
   Genes: gvg:HMPREF0421_21262

59. 5'-Nucleotidase (rxn31973_c), EC 3.1.3.5
   H2O + AMP → Phosphate + Adenosine  (cytosol)
   Genes: bih:BIP78_1623

60. 2'-Deoxyadenosine 5'-monophosphate phosphohydrolase (rxn33474_c), EC 3.1.3.5
   H2O + dAMP → Deoxyadenosine + Phosphate  (cytosol)
   Genes: bih:BIP78_1623